Two-component system - Anaplasma marginale Dawn
KEGG pathway amw02020
Organism: Anaplasma marginale Dawn (Prokaryotes > Bacteria > Alphaproteobacteria > Anaplasma)
Derived from the reference map by orthology, which does not show that the pathway is active here.
Class: Environmental Information Processing > Signal transduction

[Interactions and regulation (reference wiring, genes placed by orthology)]
Nitrogen is linked to U370_00550 [ntrY] (relation type not given).
U370_01235 [pleC] activates U370_01785 [pleD] by phosphorylation.
U370_01785 [pleD] is linked to 3',5'-Cyclic diGMP (relation type not given).

[Genes]
U370_00860: phosphate ABC transporter substrate-binding protein [K02040]
U370_04015: serine protease [K04771; EC 3.4.21.107]
U370_00520: heme
U370_00825: glutamine synthetase [K01915; EC 6.3.1.2]
glnA (U370_04500): glutamine synthetase [K01915; EC 6.3.1.2]
U370_00550: ATPase [K13598; EC 2.7.13.3]
U370_01235: histidine kinase [K07716; EC 2.7.13.3]
U370_01785: response regulator PleD [K02488; EC 2.7.7.65]
U370_03845: transcriptional activator protein [K13584]
U370_02935: ubiquinol-cytochrome
